One subsystem of bin27.mdl (vicru93/Community-scale-metabolic-modelling-in-AD), a genome-scale metabolic model of an organism or community that the file does not name: 4 reactions and 25 genes.
The model file names no subsystems; reactions are grouped by the subsystem or pathway that their identifiers have in BiGG, VMH, KEGG or MetaCyc, so a group may be only a fragment of its pathway.

1. (3R)-3-Hydroxybutanoyl-CoA hydro-lyase, EC 4.2.1.55
   (R)-3-Hydroxybutanoyl-CoA <-> H2O + Crotonyl-CoA  (cytosol)
   Genes: bin27.fa_assembly.RAST.CDS.193 and bin27.fa_assembly.RAST.CDS.677 and bin27.fa_assembly.RAST.CDS.236 and bin27.fa_assembly.RAST.CDS.1622 and bin27.fa_assembly.RAST.CDS.2384_mRNA and bin27.fa_assembly.RAST.CDS.2091_mRNA and bin27.fa_assembly.RAST.CDS.677_mRNA and bin27.fa_assembly.RAST.CDS.2091 and bin27.fa_assembly.RAST.CDS.2341 and bin27.fa_assembly.RAST.CDS.236_mRNA and bin27.fa_assembly.RAST.CDS.2341_mRNA and bin27.fa_assembly.RAST.CDS.1622_mRNA and bin27.fa_assembly.RAST.CDS.193_mRNA and bin27.fa_assembly.RAST.CDS.2384

2. Glycolate:oxygen 2-oxidoreductase, EC 1.1.3.15
   O2 + Glycolate -> H2O2 + Glyoxalate  (cytosol)
   Genes: bin27.fa_assembly.RAST.CDS.1814 and bin27.fa_assembly.RAST.CDS.1815

3. aldehyde dehydrogenase (glyoxylate, NAD)
   H2O + NAD + Glyoxalate <-> NADH + 2 H+ + Oxalate  (cytosol)
   Genes: bin27.fa_assembly.RAST.CDS.1876 and bin27.fa_assembly.RAST.CDS.1876_mRNA

4. Formate:NAD+ oxidoreductase, EC 1.2.1.2, 1.17.1.9
   NAD + Formate -> NADH + CO2  (cytosol)
   Genes: bin27.fa_assembly.RAST.CDS.453 and bin27.fa_assembly.RAST.CDS.453_mRNA and bin27.fa_assembly.RAST.CDS.452_mRNA and bin27.fa_assembly.RAST.CDS.2567 and bin27.fa_assembly.RAST.CDS.450 and bin27.fa_assembly.RAST.CDS.452 and bin27.fa_assembly.RAST.CDS.2566

Genes: bin27.fa_assembly.RAST.CDS.193, bin27.fa_assembly.RAST.CDS.677, bin27.fa_assembly.RAST.CDS.236, bin27.fa_assembly.RAST.CDS.1622, bin27.fa_assembly.RAST.CDS.2384_mRNA, bin27.fa_assembly.RAST.CDS.2091_mRNA, bin27.fa_assembly.RAST.CDS.677_mRNA, bin27.fa_assembly.RAST.CDS.2091, bin27.fa_assembly.RAST.CDS.2341, bin27.fa_assembly.RAST.CDS.236_mRNA, bin27.fa_assembly.RAST.CDS.2341_mRNA, bin27.fa_assembly.RAST.CDS.1622_mRNA, bin27.fa_assembly.RAST.CDS.193_mRNA, bin27.fa_assembly.RAST.CDS.2384, bin27.fa_assembly.RAST.CDS.1876, bin27.fa_assembly.RAST.CDS.1876_mRNA, bin27.fa_assembly.RAST.CDS.1814, bin27.fa_assembly.RAST.CDS.1815, bin27.fa_assembly.RAST.CDS.453, bin27.fa_assembly.RAST.CDS.453_mRNA, bin27.fa_assembly.RAST.CDS.452_mRNA, bin27.fa_assembly.RAST.CDS.2567, bin27.fa_assembly.RAST.CDS.450, bin27.fa_assembly.RAST.CDS.452, bin27.fa_assembly.RAST.CDS.2566

Subsystem: Glyoxylate and dicarboxylate metabolism